One subsystem of AraGEM (desmondlun/MOST), a genome-scale metabolic model of Arabidopsis thaliana: 18 reactions and 157 genes.

1. 4-coumarate--CoA ligase 1 / 4-coumaroyl-CoA synthase 1 (4CL1), EC 6.2.1.12
   ATP_c + 3,4-Dihydroxy-trans-cinnamate + CoA_c -> AMP_c + Pyrophosphate_c + Caffeoyl-CoA  (cytosol)
   Genes: AT1G20480 or 4CL1 or ACOS5 or 4CL3 or 4CL5 or 4CL2 or AT4G05160

2. caffeoyl-CoA 3-O-methyltransferase, putative, EC 2.1.1.104
   S-Adenosyl-L-methionine + Caffeoyl-CoA -> S-Adenosyl-L-homocysteine + Feruloyl-CoA  (cytosol)
   Genes: AT1G24735 or CCoAOMT1

3. 4-coumarate--CoA ligase 1 / 4-coumaroyl-CoA synthase 1 (4CL1), EC 6.2.1.12
   ATP_c + Ferulate + CoA_c -> AMP_c + Pyrophosphate_c + Feruloyl-CoA  (cytosol)
   Genes: AT1G20480 or 4CL1 or ACOS5 or 4CL3 or 4CL5 or 4CL2 or AT4G05160

4. 4-coumarate--CoA ligase 1 / 4-coumaroyl-CoA synthase 1 (4CL1), EC 6.2.1.12
   ATP_c + Sinapate + CoA_c -> AMP_c + Pyrophosphate_c + Sinapoyl-CoA  (cytosol)
   Genes: AT1G20480 or 4CL1 or ACOS5 or 4CL3 or 4CL5 or 4CL2 or AT4G05160

5. 4-coumarate--CoA ligase 1 / 4-coumaroyl-CoA synthase 1 (4CL1), EC 6.2.1.12
   ATP_c + trans-Cinnamate + CoA_c -> AMP_c + Pyrophosphate_c + Cinnamoyl-CoA  (cytosol)
   Genes: AT1G20480 or 4CL1 or ACOS5 or 4CL3 or 4CL5 or 4CL2 or AT4G05160

6. cinnamyl-alcohol dehydrogenase (CAD), EC 1.1.1.194
   Coniferyl alcohol_c + NADP+ <-> Coniferyl aldehyde + NADPH + H+_c  (cytosol)

7. trans-cinnamate 4-monooxygenase / cinnamic acid 4-hydroxylase (C4H) (CA4H) / cytochrome P450 73 (CYP73) (CYP73A5), EC 1.14.13.11
   trans-Cinnamate + Oxygen_c + NADPH + H+_c -> 4-Coumarate + NADP+ + H2O_c  (cytosol)
   Genes: C4H

8. 4-coumarate--CoA ligase 1 / 4-coumaroyl-CoA synthase 1 (4CL1), EC 6.2.1.12
   ATP_c + 4-Coumarate + CoA_c -> AMP_c + Pyrophosphate_c + p-Coumaroyl-CoA  (cytosol)
   Genes: AT1G20480 or 4CL1 or ACOS5 or 4CL3 or 4CL5 or 4CL2 or AT4G05160

9. 2,3-biphosphoglycerate-independent phosphoglycerate mutase family protein / phosphoglyceromutase family protein, EC 4.1.1.-
   4-Coumarate -> 4-Hydroxystyrene + CO2_c  (cytosol)
   Genes: AT4G09520

10. 2,3-biphosphoglycerate-independent phosphoglycerate mutase family protein / phosphoglyceromutase family protein, EC 4.1.1.-
   3,4-Dihydroxy-trans-cinnamate <-> 3,4-Dihydroxystyrene + CO2_c  (cytosol)
   Genes: AT4G09520

11. glycosyl hydrolase family 3 protein, EC 3.2.1.21
   cis-beta-D-Glucosyl-2-hydroxycinnamate + H2O_c -> cis-2-Hydroxycinnamate + D-Glucose  (cytosol)
   Genes: BXL2 or BGLU40 or BGLU15 or BGLU17 or BGLU44 or AT3G47000 or AT3G47050 or BGLU12 or BGLU13

12. peroxidase, putative, EC 1.11.1.7
   Coniferyl alcohol_c -> Lignin  (cytosol)
   Genes: RCI3 or PER4 or AT1G14550 or AT1G24110 or AT1G30870 or AT1G34510 or AT1G44970 or AT1G49570 or AT1G68850 or AT1G71695 or AT2G18140 or AT2G18150 or AT2G18980 or AT2G22420 or AT2G24800 or AT2G34060 or AT2G37130 or AT2G38380 or AT2G38390 or AT2G39040 or AT2G41480 or AT2G43480 or AT3G01190 or AT3G03670 or AT3G17070 or AT3G21770 or AT3G28200 or PRXCA or PRXCB or AT3G49960 or Prx37 or AT4G08780 or AT4G11290 or AT4G16270 or AT4G17690 or PRXR1 or AT4G26010 or AT4G30170 or AT4G31760 or AT4G33420 or AT4G36430 or AT4G37520 or AT4G37530 or PRX52 or PA2 or AT5G06730 or AT5G14130 or AT5G15180 or AT5G17820 or AT5G19880 or AT5G19890 or RHS18 or AT5G24070 or AT5G40150 or PER64 or AT5G47000 or AT5G51890 or AT5G58390 or AT5G58400 or AT5G64100 or AT5G64110 or AT5G64120 or AT5G66390 or RHS19

13. cinnamyl-alcohol dehydrogenase (CAD), EC 1.1.1.195
   Sinapoyl aldehyde + NADPH -> Sinapyl alcohol_c + NADP+  (cytosol)
   Genes: ATCAD4 or CAD5

14. peroxidase, putative, EC 1.11.1.7
   Sinapyl alcohol_c -> Lignin  (cytosol)
   Genes: RCI3 or PER4 or AT1G14550 or AT1G24110 or AT1G30870 or AT1G34510 or AT1G44970 or AT1G49570 or AT1G68850 or AT1G71695 or AT2G18140 or AT2G18150 or AT2G18980 or AT2G22420 or AT2G24800 or AT2G34060 or AT2G37130 or AT2G38380 or AT2G38390 or AT2G39040 or AT2G41480 or AT2G43480 or AT3G01190 or AT3G03670 or AT3G17070 or AT3G21770 or AT3G28200 or PRXCA or PRXCB or AT3G49960 or Prx37 or AT4G08780 or AT4G11290 or AT4G16270 or AT4G17690 or PRXR1 or AT4G26010 or AT4G30170 or AT4G31760 or AT4G33420 or AT4G36430 or AT4G37520 or AT4G37530 or PRX52 or PA2 or AT5G06730 or AT5G14130 or AT5G15180 or AT5G17820 or AT5G19880 or AT5G19890 or RHS18 or AT5G24070 or AT5G40150 or PER64 or AT5G47000 or AT5G51890 or AT5G58390 or AT5G58400 or AT5G64100 or AT5G64110 or AT5G64120 or AT5G66390 or RHS19

15. cinnamyl-alcohol dehydrogenase, putative, EC 1.1.1.195
   4-Coumaryl alcohol_c + NADP+ <-> 4-Hydroxycinnamyl aldehyde + NADPH  (cytosol)
   Genes: ATCAD4 or CAD5

16. peroxidase, putative, EC 1.11.1.7
   4-Coumaryl alcohol_c -> Lignin  (cytosol)
   Genes: RCI3 or PER4 or AT1G14550 or AT1G24110 or AT1G30870 or AT1G34510 or AT1G44970 or AT1G49570 or AT1G68850 or AT1G71695 or AT2G18140 or AT2G18150 or AT2G18980 or AT2G22420 or AT2G24800 or AT2G34060 or AT2G37130 or AT2G38380 or AT2G38390 or AT2G39040 or AT2G41480 or AT2G43480 or AT3G01190 or AT3G03670 or AT3G17070 or AT3G21770 or AT3G28200 or PRXCA or PRXCB or AT3G49960 or Prx37 or AT4G08780 or AT4G11290 or AT4G16270 or AT4G17690 or PRXR1 or AT4G26010 or AT4G30170 or AT4G31760 or AT4G33420 or AT4G36430 or AT4G37520 or AT4G37530 or PRX52 or PA2 or AT5G06730 or AT5G14130 or AT5G15180 or AT5G17820 or AT5G19880 or AT5G19890 or RHS18 or AT5G24070 or AT5G40150 or PER64 or AT5G47000 or AT5G51890 or AT5G58390 or AT5G58400 or AT5G64100 or AT5G64110 or AT5G64120 or AT5G66390 or RHS19

17. cytochrome P450, putative, EC 1.14.-.-
   3,4',5-Trihydroxystilbene -> 3,3',4'5-Tetrahydroxystilbene  (cytosol)
   Genes: CYP78A8 or CYP86A4 or CYP77B1 or CYP71A18 or CYP71B28 or CYP71B29 or CYP78A5 or CYP71A12 or CYP71A13 or LYC or CYP90D1 or CYP71B16 or CYP71B17 or CYP71B19 or CYP71B21 or CYP71B22 or CYP71B23 or CYP71B3 or CYP71B24 or CYP71B25 or CYP71B4 or CYP71B26 or CYP71B34 or CYP71B35 or CYP71B36 or PAD3 or BR6OX2 or CYP71B38 or BT2 or CYP76G1 or CYP71B5 or CYP71B30P or CYP71B31 or CYP94D2 or DES-1-LIKE or CYP71A19 or CYP71A20 or CYP705A2 or CYP705A3 or CYP82C4 or FAH1 or ROT3 or CYP81H1 or CYP81D5 or CYP81D4 or CYP81D3 or CYP81D2 or CYP81D8 or CYP81F3 or CYP81F4 or CYP91A2 or CYP84A4 or CYP77A9 or CYP77A4 or CPD or CYP78A7 or CYP86B1 or CYP71A15 or CYP71A14 or CYP71B11 or CYP71B12 or CYP71B13 or CYP71B14 or CYP81D1 or BR6OX1 or CYP71A16 or CYP96A4 or LUT2 or CYP81F2 or CYP71B10 or CYP86A1

18. glutathione S-transferase zeta 1 (GSTZ1) (GST18), EC 5.2.1.-
   trans-beta-D-Glucosyl-2-hydroxycinnamate -> cis-beta-D-Glucosyl-2-hydroxycinnamate  (cytosol)

Subsystem: Stilbene, coumarine and lignin biosynthesis